De Novo Triacylglycerol Biosynthesis TG(20:4(5Z,8Z,11Z,14Z)/24:1(15Z)/20:4(5Z,8Z,11Z,14Z)) (SMP0024852, PW025727)

Organism: Homo sapiens
Category: Metabolic

Summary
A triglyceride (TG, triacylglycerol, TAG, or triacylglyceride) is an ester derived from glycerol and three fatty acids. Triglycerides are the main constituents of body fat in humans and other animals, as well as vegetable fat. They are also present in the blood to enable the bidirectional transference of adipose fat and blood glucose from the liver, and are a major component of human skin oils. (Wikipedia) De novo biosynthesis of triglycerides is also known as the phosphatidic acid pathway, and it is mainly associated with the liver and adipose tissue. All membrane-localized enzymes are coloured dark green in the image. First, dihydroxyacetone phosphate (or glycerone phosphate) from glycolysis is used by the cytosolic enzyme glycerol-3-phosphate dehydrogenase [NAD(+)] to synthesize sn-glycerol 3-phosphate. Second, the mitochondrial outer membrane enzyme glycerol-3-phosphate acyltransferase esterifies an acyl-group to the sn-1 position of sn-glycerol 3-phosphate to form 1-acyl-sn-glycerol 3-phosphate (lysophosphatidic acid or LPA). The next three steps are localized to the endoplasmic reticulum membrane. The enzyme 1-acyl-sn-glycerol-3-phosphate acyltransferase converts LPA into phosphatidic acid (1,2-diacyl-sn-glycerol 3-phosphate) by esterifying an acyl-group to the sn-2 position of the glycerol backbone. Next, magnesium-dependent phosphatidate phosphatase catalyzes the conversion of phosphatidic acid into diacylglycerol. Last, the enzyme diacylglycerol O-acyltransferase synthesizes triacylglycerol from diacylglycerol and a fatty acyl-CoA.

Reactions and transport
1. NADH + Dihydroxyacetone phosphate + Hydrogen Ion => NAD + Glycerol 3-phosphate; enzyme: Glycerol-3-phosphate dehydrogenase [NAD(+)], cytoplasmic (GPD1)
2. Arachidonyl-CoA + Glycerol 3-phosphate => Coenzyme A + LPA(20:4(5Z,8Z,11Z,14Z)/0:0); enzyme: Glycerol-3-phosphate acyltransferase 1, mitochondrial (GPAM)
3. Nervonoyl-CoA + LPA(20:4(5Z,8Z,11Z,14Z)/0:0) => Coenzyme A + PA(20:4(5Z,8Z,11Z,14Z)/24:1(15Z)); enzyme: 1-acyl-sn-glycerol-3-phosphate acyltransferase alpha (AGPAT1)
4. Water + PA(20:4(5Z,8Z,11Z,14Z)/24:1(15Z)) => DG(20:4(5Z,8Z,11Z,14Z)/24:1(15Z)/0:0) + Phosphate; enzyme: Phosphatidate phosphatase LPIN1 (LPIN1)
5. Arachidonyl-CoA + DG(20:4(5Z,8Z,11Z,14Z)/24:1(15Z)/0:0) => Coenzyme A + TG(20:4(5Z,8Z,11Z,14Z)/24:1(15Z)/20:4(5Z,8Z,11Z,14Z)); enzyme: Diacylglycerol O-acyltransferase 1 (DGAT1)

Linked pathways
Glycolysis via Dihydroxyacetone phosphate

Proteins
Glycerol-3-phosphate acyltransferase 1, mitochondrial (GPAM, Q9HCL2); Glycerol-3-phosphate dehydrogenase [NAD(+)], cytoplasmic (GPD1, P21695); 1-acyl-sn-glycerol-3-phosphate acyltransferase alpha (AGPAT1, Q99943); Diacylglycerol O-acyltransferase 1 (DGAT1, O75907); Phosphatidate phosphatase LPIN1 (LPIN1, Q14693)

Metabolites
Arachidonyl-CoA; Coenzyme A; DG(20:4(5Z,8Z,11Z,14Z)/24:1(15Z)/0:0); Dihydroxyacetone phosphate; Glycerol 3-phosphate; Hydrogen Ion; LPA(20:4(5Z,8Z,11Z,14Z)/0:0); NAD; NADH; Nervonoyl-CoA; PA(20:4(5Z,8Z,11Z,14Z)/24:1(15Z)); Phosphate; TG(20:4(5Z,8Z,11Z,14Z)/24:1(15Z)/20:4(5Z,8Z,11Z,14Z)); Water

References
PMID 18238778, PMID 21873652, PMID 16214399, PMID 8944226, PMID 24549054, PMID 7772607, PMID 14702039, PMID 17974005